One subsystem of SR (SysBioChalmers/EnzymeConstrained_humanModels), a genome-scale metabolic model of Homo sapiens: 24 reactions and 6 genes.

1. HMR_4160, EC 3.5.4.16
   GTP + H2O -> 6-[(1S,2R)-1,2-dihydroxy-3-triphosphooxypropyl]-7,8-dihydropterin + formate + H+  (cytosol)
   Genes: GCH1
   Evidence: PMID 10727395

2. HMR_4163, EC 4.2.3.12
   6-[(1S,2R)-1,2-dihydroxy-3-triphosphooxypropyl]-7,8-dihydropterin -> 6-pyruvoyltetrahydropterin + triphosphate  (cytosol)
   Genes: PTS
   Evidence: PMID 7493990

3. HMR_4165, EC 1.1.1.153
   6-pyruvoyltetrahydropterin + 2 H+ + 2 NADPH <-> 2 NADP+ + tetrahydrobiopterin  (cytosol)
   Genes: SPR

4. HMR_4523, EC 1.5.1.34
   dihydrobiopterin + H+ + NADPH <-> NADP+ + tetrahydrobiopterin  (cytosol)
   Genes: QDPR
   Evidence: PMID 7317032

5. HMR_4166, EC 1.1.1.153, 1.1.1.220
   6-pyruvoyltetrahydropterin + H+ + NADPH -> 6-lactoyl-5,6,7,8-tetrahydropterin + NADP+  (cytosol)
   Genes: SPR
   Evidence: PMID 1883349, 2511841

6. HMR_4167, EC 1.1.1.153
   6-lactoyl-5,6,7,8-tetrahydropterin + H+ + NADPH -> NADP+ + tetrahydrobiopterin  (cytosol)
   Genes: SPR
   Evidence: PMID 1883349

7. HMR_4817, EC 3.5.4.16
   2,5-diamino-6-(5-triphosphoryl-3,4-trihydroxy-2-oxopentyl)-amino-4-oxopyrimidine <-> 6-[(1S,2R)-1,2-dihydroxy-3-triphosphooxypropyl]-7,8-dihydropterin + H2O  (cytosol)
   Genes: GCH1
   Evidence: PMID 10727395

8. HMR_4833, EC 3.5.4.16
   2,5-diaminopyrimidine nucleoside triphosphate + formate + H+ <-> formamidopyrimidine nucleoside triphosphate + H2O  (cytosol)
   Genes: GCH1
   Evidence: PMID 10727395

9. HMR_4162, EC 3.5.4.16
   GTP + H2O -> 6-[(1S,2R)-1,2-dihydroxy-3-triphosphooxypropyl]-7,8-dihydropterin + formate + H+  (nucleus)
   Genes: GCH1
   Evidence: PMID 10727395

10. HMR_4818, EC 3.5.4.16
   2,5-diamino-6-(5-triphosphoryl-3,4-trihydroxy-2-oxopentyl)-amino-4-oxopyrimidine <-> 6-[(1S,2R)-1,2-dihydroxy-3-triphosphooxypropyl]-7,8-dihydropterin + H2O  (nucleus)
   Genes: GCH1
   Evidence: PMID 10727395

11. HMR_8738, EC 4.2.3.12
   6-[(1S,2R)-1,2-dihydroxy-3-triphosphooxypropyl]-7,8-dihydropterin -> 6-pyruvoyltetrahydropterin + triphosphate  (nucleus)
   Genes: PTS

12. HMR_8739, EC 1.1.1.153
   6-pyruvoyltetrahydropterin + 2 H+ + 2 NADPH -> 2 NADP+ + tetrahydrobiopterin  (nucleus)
   Genes: SPR

13. HMR_4834, EC 3.5.4.16
   2,5-diaminopyrimidine nucleoside triphosphate + formate + H+ <-> formamidopyrimidine nucleoside triphosphate + H2O  (nucleus)
   Genes: GCH1
   Evidence: PMID 10727395

14. HMR_4169, EC 3.5.4.16
   GTP + H2O -> formamidopyrimidine nucleoside triphosphate  (cytosol)
   Genes: GCH1
   Evidence: PMID 10727395

15. HMR_4170, EC 3.5.4.16
   GTP + H2O -> formamidopyrimidine nucleoside triphosphate  (nucleus)
   Genes: GCH1
   Evidence: PMID 10727395

16. HMR_4539, EC 4.2.1.96
   4alpha-hydroxytetrahydrobiopterin <-> H2O + O2-4a-cyclic-tetrahydrobiopterin  (cytosol)
   Genes: PCBD2 or PCBD1
   Evidence: PMID 10727395, 8921004

17. HMR_4541, EC 4.2.1.96
   O2-4a-cyclic-tetrahydrobiopterin <-> quinonoid dihydrobiopterin  (cytosol)
   Genes: PCBD2 or PCBD1

18. HMR_4543, EC 4.2.1.96
   4alpha-hydroxytetrahydrobiopterin <-> H2O + quinonoid dihydrobiopterin  (cytosol)
   Genes: PCBD2 or PCBD1
   Evidence: PMID 1988938, 1355046, 10727395

19. HMR_4540, EC 4.2.1.96
   4alpha-hydroxytetrahydrobiopterin <-> H2O + O2-4a-cyclic-tetrahydrobiopterin  (nucleus)
   Genes: PCBD2 or PCBD1
   Evidence: PMID 10727395, 8921004

20. HMR_4542, EC 4.2.1.96
   O2-4a-cyclic-tetrahydrobiopterin <-> quinonoid dihydrobiopterin  (nucleus)
   Genes: PCBD2 or PCBD1
   Evidence: PMID 8921004

21. HMR_4544, EC 4.2.1.96
   4alpha-hydroxytetrahydrobiopterin <-> H2O + quinonoid dihydrobiopterin  (nucleus)
   Genes: PCBD2 or PCBD1
   Evidence: PMID 1988938, 1355046, 10727395

22. HMR_4835, EC 3.5.4.16
   2,5-diamino-6-(5-triphosphoryl-3,4-trihydroxy-2-oxopentyl)-amino-4-oxopyrimidine <-> 2,5-diaminopyrimidine nucleoside triphosphate  (cytosol)
   Genes: GCH1
   Evidence: PMID 10727395

23. HMR_4836, EC 3.5.4.16
   2,5-diamino-6-(5-triphosphoryl-3,4-trihydroxy-2-oxopentyl)-amino-4-oxopyrimidine <-> 2,5-diaminopyrimidine nucleoside triphosphate  (nucleus)
   Genes: GCH1
   Evidence: PMID 10727395

24. HMR_8538, EC 4.2.1.96
   4alpha-hydroxytetrahydrobiopterin -> dihydrobiopterin + H2O  (cytosol)
   Genes: PCBD2 or PCBD1

Genes: GCH1, PTS, SPR, QDPR, PCBD2, PCBD1

Subsystem: Biopterin metabolism